Fatty acid biosynthesis (odd-chain) in Homo sapiens
Subsystem of Generic genome-scale metabolic model of Homo sapiens (QuantitativeBiology/ai-hackathon-humangem), a genome-scale metabolic model of Homo sapiens. It holds 29 reactions and 1 gene.

reaction | equation | compartment | EC | gene rule | PMID
MAR02227: fatty acid synthase ([ACP]) | [ACP] + propanoyl-CoA => CoA + propanoyl-[ACP] | cytosol | 2.3.1.85 | FASN | -
MAR02228: fatty acid synthase (malonyl-[ACP]) | H+ + malonyl-[ACP] + propanoyl-[ACP] => [ACP] + 3-oxopentanoyl-[ACP] + CO2 | cytosol | 2.3.1.85 | FASN | -
MAR02229: fatty acid synthase (3-oxopentanoyl-[ACP]) | 3-oxopentanoyl-[ACP] + H+ + NADPH => 3-hydroxypentanoyl-[ACP] + NADP+ | cytosol | 2.3.1.85 | FASN | -
MAR02230: fatty acid synthase (3-hydroxypentanoyl-[ACP]) | 3-hydroxypentanoyl-[ACP] => (2E)-pentenoyl-[ACP] + H2O | cytosol | 2.3.1.85 | FASN | -
MAR02231: fatty acid synthase ((2E)-pentenoyl-[ACP]) | (2E)-pentenoyl-[ACP] + H+ + NADPH => NADP+ + pentanoyl-[ACP] | cytosol | 2.3.1.85 | FASN | -
MAR02232: fatty acid synthase (malonyl-[ACP]) | H+ + malonyl-[ACP] + pentanoyl-[ACP] => [ACP] + 3-oxoheptanoyl-[ACP] + CO2 | cytosol | 2.3.1.85 | FASN | -
MAR02233: fatty acid synthase (3-oxoheptanoyl-[ACP]) | 3-oxoheptanoyl-[ACP] + H+ + NADPH => 3-hydroxyheptanoyl-[ACP] + NADP+ | cytosol | 2.3.1.85 | FASN | -
MAR02234: fatty acid synthase (3-hydroxyheptanoyl-[ACP]) | 3-hydroxyheptanoyl-[ACP] => (2E)-heptenoyl-[ACP] + H2O | cytosol | 2.3.1.85 | FASN | -
MAR02235: fatty acid synthase ((2E)-heptenoyl-[ACP]) | (2E)-heptenoyl-[ACP] + H+ + NADPH => heptanoyl-[ACP] + NADP+ | cytosol | 2.3.1.85 | FASN | -
MAR02236: fatty acid synthase (heptanoyl-[ACP]) | H+ + heptanoyl-[ACP] + malonyl-[ACP] => [ACP] + 3-oxononanoyl-[ACP] + CO2 | cytosol | 2.3.1.85 | FASN | -
MAR02237: fatty acid synthase (3-oxononanoyl-[ACP]) | 3-oxononanoyl-[ACP] + H+ + NADPH => 3-hydroxynonanoyl-[ACP] + NADP+ | cytosol | 2.3.1.85 | FASN | -
MAR02238: fatty acid synthase (3-hydroxynonanoyl-[ACP]) | 3-hydroxynonanoyl-[ACP] => (2E)-nonenoyl-[ACP] + H2O | cytosol | 2.3.1.85 | FASN | -
MAR02239: fatty acid synthase ((2E)-nonenoyl-[ACP]) | (2E)-nonenoyl-[ACP] + H+ + NADPH => NADP+ + nonanoyl-[ACP] | cytosol | 2.3.1.85 | FASN | -
MAR02240: fatty acid synthase (malonyl-[ACP]) | H+ + malonyl-[ACP] + nonanoyl-[ACP] => [ACP] + 3-oxoundecanoyl-[ACP] + CO2 | cytosol | 2.3.1.85 | FASN | -
MAR02241: fatty acid synthase (3-oxoundecanoyl-[ACP]) | 3-oxoundecanoyl-[ACP] + H+ + NADPH => 3-hydroxyundecanoyl-[ACP] + NADP+ | cytosol | 2.3.1.85 | FASN | -
MAR02242: fatty acid synthase (3-hydroxyundecanoyl-[ACP]) | 3-hydroxyundecanoyl-[ACP] => (2E)-undecenoyl-[ACP] + H2O | cytosol | 2.3.1.85 | FASN | -
MAR02243: fatty acid synthase ((2E)-undecenoyl-[ACP]) | (2E)-undecenoyl-[ACP] + H+ + NADPH => NADP+ + undecanoyl-[ACP] | cytosol | 2.3.1.85 | FASN | -
MAR02244: fatty acid synthase (malonyl-[ACP]) | H+ + malonyl-[ACP] + undecanoyl-[ACP] => [ACP] + 3-oxotridecanoyl-[ACP] + CO2 | cytosol | 2.3.1.85 | FASN | -
MAR02245: fatty acid synthase (3-oxotridecanoyl-[ACP]) | 3-oxotridecanoyl-[ACP] + H+ + NADPH => 3-hydroxytridecanoyl-[ACP] + NADP+ | cytosol | 2.3.1.85 | FASN | -
MAR02246: fatty acid synthase (3-hydroxytridecanoyl-[ACP]) | 3-hydroxytridecanoyl-[ACP] => (2E)-tridecenoyl-[ACP] + H2O | cytosol | 2.3.1.85 | FASN | -
MAR02247: fatty acid synthase ((2E)-tridecenoyl-[ACP]) | (2E)-tridecenoyl-[ACP] + H+ + NADPH => NADP+ + tridecanoyl-[ACP] | cytosol | 2.3.1.85 | FASN | -
MAR02249: fatty acid synthase (malonyl-[ACP]) | H+ + malonyl-[ACP] + tridecanoyl-[ACP] => [ACP] + 3-oxopentadecanoyl-[ACP] + CO2 | cytosol | 2.3.1.85 | FASN | -
MAR02250: fatty acid synthase (3-oxopentadecanoyl-[ACP]) | 3-oxopentadecanoyl-[ACP] + H+ + NADPH => 3-hydroxypentadecanoyl-[ACP] + NADP+ | cytosol | 2.3.1.85 | FASN | -
MAR02251: fatty acid synthase (3-hydroxypentadecanoyl-[ACP]) | 3-hydroxypentadecanoyl-[ACP] => (2E)-pentadecenoyl-[ACP] + H2O | cytosol | 2.3.1.85 | FASN | -
MAR02252: fatty acid synthase ((2E)-pentadecenoyl-[ACP]) | (2E)-pentadecenoyl-[ACP] + H+ + NADPH => NADP+ + pentadecanoyl-[ACP] | cytosol | 2.3.1.85 | FASN | -
MAR02254: fatty acid synthase (malonyl-[ACP]) | H+ + malonyl-[ACP] + pentadecanoyl-[ACP] => [ACP] + 3-oxoheptadecanoyl-[ACP] + CO2 | cytosol | 2.3.1.85 | FASN | -
MAR02255: fatty acid synthase (3-oxoheptadecanoyl-[ACP]) | 3-oxoheptadecanoyl-[ACP] + H+ + NADPH => 3-hydroxyheptadecanoyl-[ACP] + NADP+ | cytosol | 2.3.1.85 | FASN | -
MAR02256: fatty acid synthase (3-hydroxyheptadecanoyl-[ACP]) | 3-hydroxyheptadecanoyl-[ACP] => (2E)-heptadecenoyl-[ACP] + H2O | cytosol | 2.3.1.85 | FASN | -
MAR02257: fatty acid synthase ((2E)-heptadecenoyl-[ACP]) | (2E)-heptadecenoyl-[ACP] + H+ + NADPH => heptadecanoyl-[ACP] + NADP+ | cytosol | 2.3.1.85 | FASN | -